Transport, periplasmatic in Escherichia coli FRIK1997 (part 1 of 6)
Subsystem of AGORA2 Escherichia coli FRIK1997, a genome-scale metabolic model of Escherichia coli FRIK1997, version 2.01. It holds 1140 reactions.

1. 1,5-Diaminopentane diffusion extracellular to periplasm (15DAPtex)
   1,5-Diaminopentane [extracellular space] <=> 1,5-Diaminopentane [periplasm]

2. Lysine/Cadaverine antiporter, periplasmatic (CADVtpp)
   1,5-Diaminopentane [cytosol] + H+ [periplasm] + L-lysine [periplasm] <=> 1,5-Diaminopentane [periplasm] + H+ [cytosol] + L-lysine [cytosol]

3. L-lysine reversible transport via proton symport, periplasmatic (LYSt2rpp)
   H+ [periplasm] + L-lysine [periplasm] <=> H+ [cytosol] + L-lysine [cytosol]

4. L-lysine transport out via proton antiport (cytoplasm to extracellular), periplasmatic (LYSt3pp)
   H+ [periplasm] + L-lysine [cytosol] => H+ [cytosol] + L-lysine [periplasm]

5. L-lysine diffusion extracellular to periplasm (LYS_Ltex)
   L-lysine [extracellular space] <=> L-lysine [periplasm]

6. 1,5-Diaminopentane (cadaverine) export, periplasmatic (15DAPtpp)
   1,5-Diaminopentane [cytosol] => 1,5-Diaminopentane [periplasm]

7. 1-hydroxy S-ibuprofen-glucuronide diffusion extracellular to periplasm (1HIBUPGLU_Stex)
   1-hydroxy S-ibuprofen-glucuronide [extracellular space] <=> 1-hydroxy S-ibuprofen-glucuronide [periplasm]

8. Glucuronate transport in via proton symport (in),1-hydroxy S-ibuprofen-glucuronide, periplasmatic (1HIBUPGLU_St2pp)
   1-hydroxy S-ibuprofen-glucuronide [periplasm] + H+ [periplasm] => 1-hydroxy S-ibuprofen-glucuronide [cytosol] + H+ [cytosol]

9. beta-glucuronidase reaction product export,1-hydroxy S-ibuprofen, periplasmatic (1HIBUP_Stepp)
   1-hydroxy S-ibuprofen [cytosol] => 1-hydroxy S-ibuprofen [periplasm]

10. 1-hydroxy S-ibuprofen diffusion extracellular to periplasm (1HIBUP_Stex)
   1-hydroxy S-ibuprofen [extracellular space] <=> 1-hydroxy S-ibuprofen [periplasm]

11. 1-OH-midazolam-glucuronide diffusion extracellular to periplasm (1HMDGLUCtex)
   1-OH-midazolam-glucuronide [extracellular space] <=> 1-OH-midazolam-glucuronide [periplasm]

12. Glucuronate transport in via proton symport 1-OH-midazolam-glucuronide, periplasmatic (1HMDGLUCt2pp)
   1-OH-midazolam-glucuronide [periplasm] + H+ [periplasm] => 1-OH-midazolam-glucuronide [cytosol] + H+ [cytosol]

13. beta-glucuronidase reaction product export 1-OH-midazolam, periplasmatic (1OHMDZtepp)
   1-OH-midazolam [cytosol] => 1-OH-midazolam [periplasm]

14. 1-OH-midazolam diffusion extracellular to periplasm (1OHMDZtex)
   1-OH-midazolam [extracellular space] <=> 1-OH-midazolam [periplasm]

15. 2-Dehydro-3-deoxy-D-gluconate diffusion extracellular to periplasm (2DDGLCNtex)
   2-Dehydro-3-deoxy-D-gluconate [extracellular space] <=> 2-Dehydro-3-deoxy-D-gluconate [periplasm]

16. 2-dehydro-3-deoxy-D-gluconate transport via proton symport, reversible, periplasmatic (DDGLCNt2rpp)
   2-Dehydro-3-deoxy-D-gluconate [periplasm] + H+ [periplasm] <=> 2-Dehydro-3-deoxy-D-gluconate [cytosol] + H+ [cytosol]

17. 2-Demethylmenaquinone 8 diffusion extracellular to periplasm (2DMMQ8tex)
   2-Demethylmenaquinone 8 [extracellular space] <=> 2-Demethylmenaquinone 8 [periplasm]

18. 2-Demethylmenaquinone 8 uptake via ABC transporter, periplasmatic (2DMMQ8abcpp)
   2-Demethylmenaquinone 8 [periplasm] + ATP [cytosol] + H2O [cytosol] => 2-Demethylmenaquinone 8 [cytosol] + ADP [cytosol] + H+ [cytosol] + phosphate [cytosol]

19. 2-hydroxy-atorvastatin-acyl-glucuronide diffusion extracellular to periplasm (2HATVACIDGLUCtex)
   2-hydroxy-atorvastatin-acyl-glucuronide [extracellular space] <=> 2-hydroxy-atorvastatin-acyl-glucuronide [periplasm]

20. Glucuronate transport in via proton symport 2-hydroxy-atorvastatin-acyl-glucuronide, periplasmatic (2HATVACIDGLUCt2pp)
   2-hydroxy-atorvastatin-acyl-glucuronide [periplasm] + H+ [periplasm] => 2-hydroxy-atorvastatin-acyl-glucuronide [cytosol] + H+ [cytosol]

21. beta-glucuronidase reaction product export 2-hydroxy-atorvastatin-acid / ortho-hydroxy-atorvastatin acid, periplasmatic (2HATVACIDtepp)
   2-hydroxy-atorvastatin-acid / ortho-hydroxy-atorvastatin acid [cytosol] => 2-hydroxy-atorvastatin-acid / ortho-hydroxy-atorvastatin acid [periplasm]

22. 2-hydroxy-atorvastatin-acid / ortho-hydroxy-atorvastatin acid diffusion extracellular to periplasm (2HATVACIDtex)
   2-hydroxy-atorvastatin-acid / ortho-hydroxy-atorvastatin acid [extracellular space] <=> 2-hydroxy-atorvastatin-acid / ortho-hydroxy-atorvastatin acid [periplasm]

23. 2-hydroxy-atorvastatin-lactone-glucuronide diffusion extracellular to periplasm (2HATVLACGLUCtex)
   2-hydroxy-atorvastatin-lactone-glucuronide [extracellular space] <=> 2-hydroxy-atorvastatin-lactone-glucuronide [periplasm]

24. Glucuronate transport in via proton symport 2-hydroxy-atorvastatin-lactone-glucuronide, periplasmatic (2HATVLACGLUCt2pp)
   2-hydroxy-atorvastatin-lactone-glucuronide [periplasm] + H+ [periplasm] => 2-hydroxy-atorvastatin-lactone-glucuronide [cytosol] + H+ [cytosol]

25. beta-glucuronidase reaction product export 2-hydroxy-atorvastatin-lactone / ortho-hydroxy-atorvastatin lactone, periplasmatic (2HATVLACtepp)
   2-hydroxy-atorvastatin-lactone / ortho-hydroxy-atorvastatin lactone [cytosol] => 2-hydroxy-atorvastatin-lactone / ortho-hydroxy-atorvastatin lactone [periplasm]

26. 2-hydroxy-atorvastatin-lactone / ortho-hydroxy-atorvastatin lactone diffusion extracellular to periplasm (2HATVLACtex)
   2-hydroxy-atorvastatin-lactone / ortho-hydroxy-atorvastatin lactone [extracellular space] <=> 2-hydroxy-atorvastatin-lactone / ortho-hydroxy-atorvastatin lactone [periplasm]

27. 2-hydroxy S-ibuprofen-glucuronide diffusion extracellular to periplasm (2HIBUPGLU_Stex)
   2-hydroxy S-ibuprofen-glucuronide [extracellular space] <=> 2-hydroxy S-ibuprofen-glucuronide [periplasm]

28. Glucuronate transport in via proton symport (in),2-hydroxy S-ibuprofen-glucuronide, periplasmatic (2HIBUPGLU_St2pp)
   2-hydroxy S-ibuprofen-glucuronide [periplasm] + H+ [periplasm] => 2-hydroxy S-ibuprofen-glucuronide [cytosol] + H+ [cytosol]

29. beta-glucuronidase reaction product export,2-hydroxy-S-ibuprofen, periplasmatic (2HIBUP_Stepp)
   2-hydroxy-S-ibuprofen [cytosol] => 2-hydroxy-S-ibuprofen [periplasm]

30. 2-hydroxy-S-ibuprofen diffusion extracellular to periplasm (2HIBUP_Stex)
   2-hydroxy-S-ibuprofen [extracellular space] <=> 2-hydroxy-S-ibuprofen [periplasm]

31. 2-Oxobutanoate diffusion extracellular to periplasm (2OBUTtex)
   2-Oxobutanoate [extracellular space] <=> 2-Oxobutanoate [periplasm]

32. 2-Oxobutanoate transport via proton symport, reversible, periplasmatic (2OBUTt2rpp)
   2-Oxobutanoate [periplasm] + H+ [periplasm] <=> 2-Oxobutanoate [cytosol] + H+ [cytosol]

33. 2-Hydroxy Carbamazepine Glucuronide diffusion extracellular to periplasm (2OH_CBZ_GLCtex)
   2-Hydroxy Carbamazepine Glucuronide [extracellular space] <=> 2-Hydroxy Carbamazepine Glucuronide [periplasm]

34. Glucuronate transport in via proton symport 2-Hydroxy Carbamazepine Glucuronide, periplasmatic (2OH_CBZ_GLCt2pp)
   2-Hydroxy Carbamazepine Glucuronide [periplasm] + H+ [periplasm] => 2-Hydroxy Carbamazepine Glucuronide [cytosol] + H+ [cytosol]

35. beta-glucuronidase reaction product export 2-Hydroxycarbamazepine, periplasmatic (2OH_CBZtepp)
   2-Hydroxycarbamazepine [cytosol] => 2-Hydroxycarbamazepine [periplasm]

36. 2-Hydroxycarbamazepine diffusion extracellular to periplasm (2OH_CBZtex)
   2-Hydroxycarbamazepine [extracellular space] <=> 2-Hydroxycarbamazepine [periplasm]

37. 2-Hydroxymetronidazole Glucuronide diffusion extracellular to periplasm (2OH_MTZ_GLCtex)
   2-Hydroxymetronidazole Glucuronide [extracellular space] <=> 2-Hydroxymetronidazole Glucuronide [periplasm]

38. Glucuronate transport in via proton symport 2-Hydroxymetronidazole Glucuronide, periplasmatic (2OH_MTZ_GLCt2pp)
   2-Hydroxymetronidazole Glucuronide [periplasm] + H+ [periplasm] => 2-Hydroxymetronidazole Glucuronide [cytosol] + H+ [cytosol]

39. beta-glucuronidase reaction product export 2-Hydroxymetronidazole, periplasmatic (2OH_MTZtepp)
   2-Hydroxymetronidazole [cytosol] => 2-Hydroxymetronidazole [periplasm]

40. 2-Hydroxymetronidazole diffusion extracellular to periplasm (2OH_MTZtex)
   2-Hydroxymetronidazole [extracellular space] <=> 2-Hydroxymetronidazole [periplasm]

41. L-dopa diffusion extracellular to periplasm (34DHPHEtex)
   L-dopa [extracellular space] <=> L-dopa [periplasm]

42. L-Dopa/Dopamine antiport, periplasmatic (DOPA34DHPHEtpp)
   L-dopa [periplasm] + Dopamine [cytosol] <=> L-dopa [cytosol] + Dopamine [periplasm]

43. Dopamine diffusion extracellular to periplasm (DOPAtex)
   Dopamine [extracellular space] <=> Dopamine [periplasm]

44. 3-hydroxy S-ibuprofen-glucuronide diffusion extracellular to periplasm (3HIBUPGLU_Stex)
   3-hydroxy S-ibuprofen-glucuronide [extracellular space] <=> 3-hydroxy S-ibuprofen-glucuronide [periplasm]

45. Glucuronate transport in via proton symport (in),3-hydroxy S-ibuprofen-glucuronide, periplasmatic (3HIBUPGLU_St2pp)
   3-hydroxy S-ibuprofen-glucuronide [periplasm] + H+ [periplasm] => 3-hydroxy S-ibuprofen-glucuronide [cytosol] + H+ [cytosol]

46. beta-glucuronidase reaction product export,3-hydroxy S-ibuprofen, periplasmatic (3HIBUP_Stepp)
   3-hydroxy S-ibuprofen [cytosol] => 3-hydroxy S-ibuprofen [periplasm]

47. 3-hydroxy S-ibuprofen diffusion extracellular to periplasm (3HIBUP_Stex)
   3-hydroxy S-ibuprofen [extracellular space] <=> 3-hydroxy S-ibuprofen [periplasm]

48. beta-glucuronidase reaction product export 3-methoxy-acetaminophen, periplasmatic (3MEACMPtepp)
   3-methoxy-acetaminophen [cytosol] => 3-methoxy-acetaminophen [periplasm]

49. 3-methoxy-acetaminophen diffusion extracellular to periplasm (3MEACMPtex)
   3-methoxy-acetaminophen [extracellular space] <=> 3-methoxy-acetaminophen [periplasm]

50. 3-Hydroxy Carbamazepine Glucuronide diffusion extracellular to periplasm (3OH_CBZ_GLCtex)
   3-Hydroxy Carbamazepine Glucuronide [extracellular space] <=> 3-Hydroxy Carbamazepine Glucuronide [periplasm]

51. Glucuronate transport in via proton symport 3-Hydroxy Carbamazepine Glucuronide, periplasmatic (3OH_CBZ_GLCt2pp)
   3-Hydroxy Carbamazepine Glucuronide [periplasm] + H+ [periplasm] => 3-Hydroxy Carbamazepine Glucuronide [cytosol] + H+ [cytosol]

52. beta-glucuronidase reaction product export 3-Hydroxycarbamazepine, periplasmatic (3OH_CBZtepp)
   3-Hydroxycarbamazepine [cytosol] => 3-Hydroxycarbamazepine [periplasm]

53. 3-Hydroxycarbamazepine diffusion extracellular to periplasm (3OH_CBZtex)
   3-Hydroxycarbamazepine [extracellular space] <=> 3-Hydroxycarbamazepine [periplasm]

54. 3-Hydroxydesloratadine Glucuronide diffusion extracellular to periplasm (3OH_DLOR_GLCtex)
   3-Hydroxydesloratadine Glucuronide [extracellular space] <=> 3-Hydroxydesloratadine Glucuronide [periplasm]

55. Glucuronate transport in via proton symport 3-Hydroxydesloratadine Glucuronide, periplasmatic (3OH_DLOR_GLCt2pp)
   3-Hydroxydesloratadine Glucuronide [periplasm] + H+ [periplasm] => 3-Hydroxydesloratadine Glucuronide [cytosol] + H+ [cytosol]

56. beta-glucuronidase reaction product export 3-Hydroxydesloratadine, periplasmatic (3OH_DLORtepp)
   3-Hydroxydesloratadine [cytosol] => 3-Hydroxydesloratadine [periplasm]

57. 3-Hydroxydesloratadine diffusion extracellular to periplasm (3OH_DLORtex)
   3-Hydroxydesloratadine [extracellular space] <=> 3-Hydroxydesloratadine [periplasm]

58. 3-Hydroxy N-Desethylamiodarone Glucuronide (3-Hydroxy_MDEA_Glc) (M15) diffusion extracellular to periplasm (3OH_MDEA_GLCtex)
   3-Hydroxy N-Desethylamiodarone Glucuronide (3-Hydroxy_MDEA_Glc) (M15) [extracellular space] <=> 3-Hydroxy N-Desethylamiodarone Glucuronide (3-Hydroxy_MDEA_Glc) (M15) [periplasm]

59. Glucuronate transport in via proton symport 3-Hydroxy N-Desethylamiodarone Glucuronide (3-Hydroxy_MDEA_Glc) (M15), periplasmatic (3OH_MDEA_GLCt2pp)
   3-Hydroxy N-Desethylamiodarone Glucuronide (3-Hydroxy_MDEA_Glc) (M15) [periplasm] + H+ [periplasm] => 3-Hydroxy N-Desethylamiodarone Glucuronide (3-Hydroxy_MDEA_Glc) (M15) [cytosol] + H+ [cytosol]

60. beta-glucuronidase reaction product export 3-Hydroxy N-Desethylamiodarone (3-Hydroxy_MDEA) (M8), periplasmatic (3OH_MDEAtepp)
   3-Hydroxy N-Desethylamiodarone (3-Hydroxy_MDEA) (M8) [cytosol] => 3-Hydroxy N-Desethylamiodarone (3-Hydroxy_MDEA) (M8) [periplasm]

61. 3-Hydroxy N-Desethylamiodarone (3-Hydroxy_MDEA) (M8) diffusion extracellular to periplasm (3OH_MDEAtex)
   3-Hydroxy N-Desethylamiodarone (3-Hydroxy_MDEA) (M8) [extracellular space] <=> 3-Hydroxy N-Desethylamiodarone (3-Hydroxy_MDEA) (M8) [periplasm]

62. 3-Hydroxymorphinan O-Glucuronide diffusion extracellular to periplasm (3OH_MXN_GLCtex)
   3-Hydroxymorphinan O-Glucuronide [extracellular space] <=> 3-Hydroxymorphinan O-Glucuronide [periplasm]

63. Glucuronate transport in via proton symport 3-Hydroxymorphinan O-Glucuronide, periplasmatic (3OH_MXN_GLCt2pp)
   3-Hydroxymorphinan O-Glucuronide [periplasm] + H+ [periplasm] => 3-Hydroxymorphinan O-Glucuronide [cytosol] + H+ [cytosol]

64. beta-glucuronidase reaction product export 3-Hydroxymorphinan, periplasmatic (3OH_MXNtepp)
   3-Hydroxymorphinan [cytosol] => 3-Hydroxymorphinan [periplasm]

65. 3-Hydroxymorphinan diffusion extracellular to periplasm (3OH_MXNtex)
   3-Hydroxymorphinan [extracellular space] <=> 3-Hydroxymorphinan [periplasm]

66. 4-Aminobutanoate diffusion extracellular to periplasm (4ABUTtex)
   4-Aminobutanoate [extracellular space] <=> 4-Aminobutanoate [periplasm]

67. 4-aminobutyrate reversible transport in via proton symport, irreversible, periplasmatic (ABUTt2pp)
   4-Aminobutanoate [periplasm] + H+ [periplasm] => 4-Aminobutanoate [cytosol] + H+ [cytosol]

68. 4-aminobutyrate/glutamate antiport, periplasmatic (GLUABUTt7pp)
   4-Aminobutanoate [cytosol] + L-glutamate [periplasm] <=> 4-Aminobutanoate [periplasm] + L-glutamate [cytosol]

69. 4-Aminobenzoate diffusion extracellular to periplasm (4ABZtex)
   4-Aminobenzoate [extracellular space] <=> 4-Aminobenzoate [periplasm]

70. 4-aminobenzoic acid transport via proton symport, periplasmatic (4ABZt2pp)
   4-Aminobenzoate [periplasm] + H+ [periplasm] => 4-Aminobenzoate [cytosol] + H+ [cytosol]

71. 4-Dehydroxytempol 1-O-Glucuronide diffusion extracellular to periplasm (4DH_TPNO_1GLCtex)
   4-Dehydroxytempol 1-O-Glucuronide [extracellular space] <=> 4-Dehydroxytempol 1-O-Glucuronide [periplasm]

72. Glucuronate transport in via proton symport 4-Dehydroxytempol 1-O-Glucuronide, periplasmatic (4DH_TPNO_1GLCt2pp)
   4-Dehydroxytempol 1-O-Glucuronide [periplasm] + H+ [periplasm] => 4-Dehydroxytempol 1-O-Glucuronide [cytosol] + H+ [cytosol]

73. beta-glucuronidase reaction product export 4-Dehydroxytempol, periplasmatic (4DH_TPNOtepp)
   4-Dehydroxytempol [cytosol] => 4-Dehydroxytempol [periplasm]

74. 4-Dehydroxytempol diffusion extracellular to periplasm (4DH_TPNOtex)
   4-Dehydroxytempol [extracellular space] <=> 4-Dehydroxytempol [periplasm]

75. 4-OH-midazolam-glucuronide diffusion extracellular to periplasm (4HMDGLUCtex)
   4-OH-midazolam-glucuronide [extracellular space] <=> 4-OH-midazolam-glucuronide [periplasm]

76. Glucuronate transport in via proton symport 4-OH-midazolam-glucuronide, periplasmatic (4HMDGLUCt2pp)
   4-OH-midazolam-glucuronide [periplasm] + H+ [periplasm] => 4-OH-midazolam-glucuronide [cytosol] + H+ [cytosol]

77. beta-glucuronidase reaction product export 4-OH-midazolam, periplasmatic (4OHMDZtepp)
   4-OH-midazolam [cytosol] => 4-OH-midazolam [periplasm]

78. 4-OH-midazolam diffusion extracellular to periplasm (4OHMDZtex)
   4-OH-midazolam [extracellular space] <=> 4-OH-midazolam [periplasm]

79. 4-Hydroxydiclofenac Glucuronide diffusion extracellular to periplasm (4OH_DCF_GLCtex)
   4-Hydroxydiclofenac Glucuronide [extracellular space] <=> 4-Hydroxydiclofenac Glucuronide [periplasm]

80. Glucuronate transport in via proton symport 4-Hydroxydiclofenac Glucuronide, periplasmatic (4OH_DCF_GLCt2pp)
   4-Hydroxydiclofenac Glucuronide [periplasm] + H+ [periplasm] => 4-Hydroxydiclofenac Glucuronide [cytosol] + H+ [cytosol]

81. beta-glucuronidase reaction product export 4-Hydroxydiclofenac, periplasmatic (4OH_DCFtepp)
   4-Hydroxydiclofenac [cytosol] => 4-Hydroxydiclofenac [periplasm]

82. 4-Hydroxydiclofenac diffusion extracellular to periplasm (4OH_DCFtex)
   4-Hydroxydiclofenac [extracellular space] <=> 4-Hydroxydiclofenac [periplasm]

83. 4-Hydroxybenzyl Ketoprofen Glucuronide diffusion extracellular to periplasm (4OH_KP_GLCtex)
   4-Hydroxybenzyl Ketoprofen Glucuronide [extracellular space] <=> 4-Hydroxybenzyl Ketoprofen Glucuronide [periplasm]

84. Glucuronate transport in via proton symport 4-Hydroxybenzyl Ketoprofen Glucuronide, periplasmatic (4OH_KP_GLCt2pp)
   4-Hydroxybenzyl Ketoprofen Glucuronide [periplasm] + H+ [periplasm] => 4-Hydroxybenzyl Ketoprofen Glucuronide [cytosol] + H+ [cytosol]

85. beta-glucuronidase reaction product export 4-Hydroxybenzyl Ketoprofen, periplasmatic (4OH_KPtepp)
   4-Hydroxybenzyl Ketoprofen [cytosol] => 4-Hydroxybenzyl Ketoprofen [periplasm]

86. 4-Hydroxybenzyl Ketoprofen diffusion extracellular to periplasm (4OH_KPtex)
   4-Hydroxybenzyl Ketoprofen [extracellular space] <=> 4-Hydroxybenzyl Ketoprofen [periplasm]

87. 4-Hydroxy Levamisole Glucuronide diffusion extracellular to periplasm (4OH_LEVOLE_GLCtex)
   4-Hydroxy Levamisole Glucuronide [extracellular space] <=> 4-Hydroxy Levamisole Glucuronide [periplasm]

88. Glucuronate transport in via proton symport 4-Hydroxy Levamisole Glucuronide, periplasmatic (4OH_LEVOLE_GLCt2pp)
   4-Hydroxy Levamisole Glucuronide [periplasm] + H+ [periplasm] => 4-Hydroxy Levamisole Glucuronide [cytosol] + H+ [cytosol]

89. beta-glucuronidase reaction product export 4-Hydroxy Levamisole (M1), periplasmatic (4OH_LEVOLEtepp)
   4-Hydroxy Levamisole (M1) [cytosol] => 4-Hydroxy Levamisole (M1) [periplasm]

90. 4-Hydroxy Levamisole (M1) diffusion extracellular to periplasm (4OH_LEVOLEtex)
   4-Hydroxy Levamisole (M1) [extracellular space] <=> 4-Hydroxy Levamisole (M1) [periplasm]

91. 4-Hydroxymethamphetamine Glucuronide diffusion extracellular to periplasm (4OH_METH_GLCtex)
   4-Hydroxymethamphetamine Glucuronide [extracellular space] <=> 4-Hydroxymethamphetamine Glucuronide [periplasm]

92. Glucuronate transport in via proton symport 4-Hydroxymethamphetamine Glucuronide, periplasmatic (4OH_METH_GLCt2pp)
   4-Hydroxymethamphetamine Glucuronide [periplasm] + H+ [periplasm] => 4-Hydroxymethamphetamine Glucuronide [cytosol] + H+ [cytosol]

93. beta-glucuronidase reaction product export 4-Hydroxymethamphetamine, periplasmatic (4OH_METHtepp)
   4-Hydroxymethamphetamine [cytosol] => 4-Hydroxymethamphetamine [periplasm]

94. 4-Hydroxymethamphetamine diffusion extracellular to periplasm (4OH_METHtex)
   4-Hydroxymethamphetamine [extracellular space] <=> 4-Hydroxymethamphetamine [periplasm]

95. 4-Hydroxypropranolol Glucuronide diffusion extracellular to periplasm (4OH_PROPL_GLCtex)
   4-Hydroxypropranolol Glucuronide [extracellular space] <=> 4-Hydroxypropranolol Glucuronide [periplasm]

96. Glucuronate transport in via proton symport 4-Hydroxypropranolol Glucuronide, periplasmatic (4OH_PROPL_GLCt2pp)
   4-Hydroxypropranolol Glucuronide [periplasm] + H+ [periplasm] => 4-Hydroxypropranolol Glucuronide [cytosol] + H+ [cytosol]

97. beta-glucuronidase reaction product export 4-Hydroxypropanolol, periplasmatic (4OH_PROPLtepp)
   4-Hydroxypropanolol [cytosol] => 4-Hydroxypropanolol [periplasm]

98. 4-Hydroxypropanolol diffusion extracellular to periplasm (4OH_PROPLtex)
   4-Hydroxypropanolol [extracellular space] <=> 4-Hydroxypropanolol [periplasm]

99. 4-Hydroxy Triazolam Glucuronide diffusion extracellular to periplasm (4OH_TRZ_GLCtex)
   4-Hydroxy Triazolam Glucuronide [extracellular space] <=> 4-Hydroxy Triazolam Glucuronide [periplasm]

100. Glucuronate transport in via proton symport 4-Hydroxy Triazolam Glucuronide, periplasmatic (4OH_TRZ_GLCt2pp)
   4-Hydroxy Triazolam Glucuronide [periplasm] + H+ [periplasm] => 4-Hydroxy Triazolam Glucuronide [cytosol] + H+ [cytosol]

101. beta-glucuronidase reaction product export 4-Hydroxytriazolam, periplasmatic (4OH_TRZtepp)
   4-Hydroxytriazolam [cytosol] => 4-Hydroxytriazolam [periplasm]

102. 4-Hydroxytriazolam diffusion extracellular to periplasm (4OH_TRZtex)
   4-Hydroxytriazolam [extracellular space] <=> 4-Hydroxytriazolam [periplasm]

103. 4-Hydroxyvoriconazole Glucuronide diffusion extracellular to periplasm (4OH_VCZ_GLCtex)
   4-Hydroxyvoriconazole Glucuronide [extracellular space] <=> 4-Hydroxyvoriconazole Glucuronide [periplasm]

104. Glucuronate transport in via proton symport 4-Hydroxyvoriconazole Glucuronide, periplasmatic (4OH_VCZ_GLCt2pp)
   4-Hydroxyvoriconazole Glucuronide [periplasm] + H+ [periplasm] => 4-Hydroxyvoriconazole Glucuronide [cytosol] + H+ [cytosol]

105. beta-glucuronidase reaction product export 4-Hydroxyvoriconazole, periplasmatic (4OH_VCZtepp)
   4-Hydroxyvoriconazole [cytosol] => 4-Hydroxyvoriconazole [periplasm]

106. 4-Hydroxyvoriconazole diffusion extracellular to periplasm (4OH_VCZtex)
   4-Hydroxyvoriconazole [extracellular space] <=> 4-Hydroxyvoriconazole [periplasm]

107. 5-aminosalicylic acid (Mesalamine) diffusion extracellular to periplasm (5ASAtex)
   5-Aminosalicylic Acid (Mesalamine) [extracellular space] <=> 5-Aminosalicylic Acid (Mesalamine) [periplasm]

108. 5-aminosalicylic acid permease, periplasmatic (5ASAppp)
   5-Aminosalicylic Acid (Mesalamine) [periplasm] <=> 5-Aminosalicylic Acid (Mesalamine) [cytosol]

109. 5-Fluorouracil diffusion extracellular to periplasm (5FURAtex)
   5-Fluorouracil [extracellular space] <=> 5-Fluorouracil [periplasm]

110. 5-Fluorouracil transport via Faciliated Diffusion, periplasmatic (5FURAtpp)
   5-Fluorouracil [periplasm] <=> 5-Fluorouracil [cytosol]

111. 5-Methyltetrahydrofolate diffusion extracellular to periplasm (5MTHFtex)
   5-Methyltetrahydrofolate [extracellular space] <=> 5-Methyltetrahydrofolate [periplasm]

112. 5-hydroxy-fluvastatin-glucuronide diffusion extracellular to periplasm (5OHFVSGLUtex)
   5-hydroxy-fluvastatin-glucuronide [extracellular space] <=> 5-hydroxy-fluvastatin-glucuronide [periplasm]

113. Glucuronate transport in via proton symport 5-hydroxy-fluvastatin-glucuronide, periplasmatic (5OHFVSGLUt2pp)
   5-hydroxy-fluvastatin-glucuronide [periplasm] + H+ [periplasm] => 5-hydroxy-fluvastatin-glucuronide [cytosol] + H+ [cytosol]

114. beta-glucuronidase reaction product export 5-hydroxy-fluvastatin, periplasmatic (5OHFVStepp)
   5-hydroxy-fluvastatin [cytosol] => 5-hydroxy-fluvastatin [periplasm]

115. 5-hydroxy-fluvastatin diffusion extracellular to periplasm (5OHFVStex)
   5-hydroxy-fluvastatin [extracellular space] <=> 5-hydroxy-fluvastatin [periplasm]

116. 5-Hydroxy-Sulfapyridine-O-Glucuronide diffusion extracellular to periplasm (5OH_SULFP_GLCtex)
   5-Hydroxy-Sulfapyridine-O-Glucuronide [extracellular space] <=> 5-Hydroxy-Sulfapyridine-O-Glucuronide [periplasm]

117. Glucuronate transport in via proton symport 5-Hydroxy-Sulfapyridine-O-Glucuronide, periplasmatic (5OH_SULFP_GLCt2pp)
   5-Hydroxy-Sulfapyridine-O-Glucuronide [periplasm] + H+ [periplasm] => 5-Hydroxy-Sulfapyridine-O-Glucuronide [cytosol] + H+ [cytosol]

118. beta-glucuronidase reaction product export 5-Hydroxy-Sulfapyridine, periplasmatic (5OH_SULFPtepp)
   5-Hydroxy-Sulfapyridine [cytosol] => 5-Hydroxy-Sulfapyridine [periplasm]

119. 5-Hydroxy-Sulfapyridine diffusion extracellular to periplasm (5OH_SULFPtex)
   5-Hydroxy-Sulfapyridine [extracellular space] <=> 5-Hydroxy-Sulfapyridine [periplasm]

120. 6-beta-OH-gliclazide-glucuronide diffusion extracellular to periplasm (6BHGLZGLCtex)
   6-beta-OH-gliclazide-glucuronide [extracellular space] <=> 6-beta-OH-gliclazide-glucuronide [periplasm]

121. Glucuronate transport in via proton symport 6-beta-OH-gliclazide-glucuronide, periplasmatic (6BHGLZGLCt2pp)
   6-beta-OH-gliclazide-glucuronide [periplasm] + H+ [periplasm] => 6-beta-OH-gliclazide-glucuronide [cytosol] + H+ [cytosol]

122. beta-glucuronidase reaction product export 6-beta-OH-gliclazide, periplasmatic (6BHGLZtepp)
   6-beta-OH-gliclazide [cytosol] => 6-beta-OH-gliclazide [periplasm]

123. 6-beta-OH-gliclazide diffusion extracellular to periplasm (6BHGLZtex)
   6-beta-OH-gliclazide [extracellular space] <=> 6-beta-OH-gliclazide [periplasm]

124. 6-hydroxy-fluvastatin-glucuronide diffusion extracellular to periplasm (6OHFVSGLUtex)
   6-hydroxy-fluvastatin-glucuronide [extracellular space] <=> 6-hydroxy-fluvastatin-glucuronide [periplasm]

125. Glucuronate transport in via proton symport 6-hydroxy-fluvastatin-glucuronide, periplasmatic (6OHFVSGLUt2pp)
   6-hydroxy-fluvastatin-glucuronide [periplasm] + H+ [periplasm] => 6-hydroxy-fluvastatin-glucuronide [cytosol] + H+ [cytosol]

126. beta-glucuronidase reaction product export 6-hydroxy-fluvastatin, periplasmatic (6OHFVStepp)
   6-hydroxy-fluvastatin [cytosol] => 6-hydroxy-fluvastatin [periplasm]

127. 6-hydroxy-fluvastatin diffusion extracellular to periplasm (6OHFVStex)
   6-hydroxy-fluvastatin [extracellular space] <=> 6-hydroxy-fluvastatin [periplasm]

128. 7-Aminoclonazepam diffusion extracellular to periplasm (7A_CZPtex)
   7-Aminoclonazepam [extracellular space] <=> 7-Aminoclonazepam [periplasm]

129. 7-beta-OH-gliclazide-glucuronide diffusion extracellular to periplasm (7BHGLZGLCtex)
   7-beta-OH-gliclazide-glucuronide [extracellular space] <=> 7-beta-OH-gliclazide-glucuronide [periplasm]

130. Glucuronate transport in via proton symport (in),7-beta-OH-gliclazide-glucuronide, periplasmatic (7BHGLZGLCt2pp)
   7-beta-OH-gliclazide-glucuronide [periplasm] + H+ [periplasm] => 7-beta-OH-gliclazide-glucuronide [cytosol] + H+ [cytosol]

131. beta-glucuronidase reaction product export,7-beta-OH-gliclazide, periplasmatic (7BHGLZtepp)
   7-beta-OH-gliclazide [cytosol] => 7-beta-OH-gliclazide [periplasm]

132. 7-beta-OH-gliclazide diffusion extracellular to periplasm (7BHGLZtex)
   7-beta-OH-gliclazide [extracellular space] <=> 7-beta-OH-gliclazide [periplasm]

133. 7-Dehydrochenodeoxycholate diffusion extracellular to periplasm (7DHCDCHOLtex)
   7-Dehydrochenodeoxycholate [extracellular space] <=> 7-Dehydrochenodeoxycholate [periplasm]

134. 3alpha,12alpha-Dihydroxy-7-oxo-5beta-cholanate diffusion extracellular to periplasm (7OCHOLATEtex)
   3alpha,12alpha-Dihydroxy-7-oxo-5beta-cholanate [extracellular space] <=> 3alpha,12alpha-Dihydroxy-7-oxo-5beta-cholanate [periplasm]

135. Bile acid transport, 7-Dehydrocholate, periplasmatic (BIACt4pp)
   3alpha,12alpha-Dihydroxy-7-oxo-5beta-cholanate [periplasm] + H+ [periplasm] <=> 3alpha,12alpha-Dihydroxy-7-oxo-5beta-cholanate [cytosol] + H+ [cytosol]

136. 7-hydroxy-Efavirenz Glucuronide diffusion extracellular to periplasm (7OH_EFV_GLCtex)
   7-hydroxy-Efavirenz Glucuronide [extracellular space] <=> 7-hydroxy-Efavirenz Glucuronide [periplasm]

137. Glucuronate transport in via proton symport 7-hydroxy-Efavirenz Glucuronide, periplasmatic (7OH_EFV_GLCt2pp)
   7-hydroxy-Efavirenz Glucuronide [periplasm] + H+ [periplasm] => 7-hydroxy-Efavirenz Glucuronide [cytosol] + H+ [cytosol]

138. beta-glucuronidase reaction product export 7-hydroxy-Efavirenz, periplasmatic (7OH_EFVtepp)
   7-hydroxy-Efavirenz [cytosol] => 7-hydroxy-Efavirenz [periplasm]

139. 7-hydroxy-Efavirenz diffusion extracellular to periplasm (7OH_EFVtex)
   7-hydroxy-Efavirenz [extracellular space] <=> 7-hydroxy-Efavirenz [periplasm]

140. 8,14-Dihydroxyefavirenz Glucuronide diffusion extracellular to periplasm (814DIOH_EFV_GLCtex)
   8,14-Dihydroxyefavirenz Glucuronide [extracellular space] <=> 8,14-Dihydroxyefavirenz Glucuronide [periplasm]

141. Glucuronate transport in via proton symport 8 14-Dihydroxyefavirenz Glucuronide, periplasmatic (814DIOH_EFV_GLCt2pp)
   8,14-Dihydroxyefavirenz Glucuronide [periplasm] + H+ [periplasm] => 8,14-Dihydroxyefavirenz Glucuronide [cytosol] + H+ [cytosol]

142. beta-glucuronidase reaction product export 8 14-Dihydroxyefavirenz, periplasmatic (814DIOH_EFVtepp)
   8,14-Dihydroxyefavirenz [cytosol] => 8,14-Dihydroxyefavirenz [periplasm]

143. 8,14-Dihydroxyefavirenz diffusion extracellular to periplasm (814DIOH_EFVtex)
   8,14-Dihydroxyefavirenz [extracellular space] <=> 8,14-Dihydroxyefavirenz [periplasm]

144. 8-hydroxy-Efavirenz Glucuronide diffusion extracellular to periplasm (8OH_EFV_GLCtex)
   8-hydroxy-Efavirenz Glucuronide [extracellular space] <=> 8-hydroxy-Efavirenz Glucuronide [periplasm]

145. Glucuronate transport in via proton symport 8-hydroxy-Efavirenz Glucuronide, periplasmatic (8OH_EFV_GLCt2pp)
   8-hydroxy-Efavirenz Glucuronide [periplasm] + H+ [periplasm] => 8-hydroxy-Efavirenz Glucuronide [cytosol] + H+ [cytosol]

146. beta-glucuronidase reaction product export 8-hydroxy-Efavirenz, periplasmatic (8OH_EFVtepp)
   8-hydroxy-Efavirenz [cytosol] => 8-hydroxy-Efavirenz [periplasm]

147. 8-hydroxy-Efavirenz diffusion extracellular to periplasm (8OH_EFVtex)
   8-hydroxy-Efavirenz [extracellular space] <=> 8-hydroxy-Efavirenz [periplasm]

148. N-Acetyl-5-Aminosalicylic Acid permease, periplasmatic (AC5ASAppp)
   N-Acetyl-5-Aminosalicylic Acid [cytosol] <=> N-Acetyl-5-Aminosalicylic Acid [periplasm]

149. N-Acetyl-5-Aminosalicylic Acid diffusion extracellular to periplasm (AC5ASAtex)
   N-Acetyl-5-Aminosalicylic Acid [extracellular space] <=> N-Acetyl-5-Aminosalicylic Acid [periplasm]

150. acetaldehyde diffusion extracellular to periplasm (ACALDtex)
   Acetaldehyde [extracellular space] <=> Acetaldehyde [periplasm]

151. Acetaldehyde Reversible Transport, periplasmatic (ACALDtpp)
   Acetaldehyde [periplasm] <=> Acetaldehyde [cytosol]

152. N-acetyl-D-glucosamine diffusion extracellular to periplasm (ACGAMtex)
   N-acetyl-D-glucosamine [extracellular space] <=> N-acetyl-D-glucosamine [periplasm]

153. N-Acetyl-D-glucosamine transport via PEP:Pyr PTS, periplasmatic (ACGAptspp)
   N-acetyl-D-glucosamine [periplasm] + Phosphoenolpyruvate [cytosol] => N-acetyl-D-glucosamine 6-phosphate(2-) [cytosol] + Pyruvate [cytosol]

154. N-Acetylisoniazid permease, periplasmatic (ACISNZDppp)
   N-Acetylisoniazid [cytosol] <=> N-Acetylisoniazid [periplasm]

155. N-Acetylisoniazid diffusion extracellular to periplasm (ACISNZDtex)
   N-Acetylisoniazid [extracellular space] <=> N-Acetylisoniazid [periplasm]

156. Acetaminophen glucuronide diffusion extracellular to periplasm (ACMPGLUtex)
   Acetaminophen glucuronide [extracellular space] <=> Acetaminophen glucuronide [periplasm]

157. Glucuronate transport in via proton symport Acetaminophen glucuronide, periplasmatic (ACMPGLUt2pp)
   Acetaminophen glucuronide [periplasm] + H+ [periplasm] => Acetaminophen glucuronide [cytosol] + H+ [cytosol]

158. Acetaminophen Glucuronide diffusion extracellular to periplasm (ACMP_GLCtex)
   Acetaminophen Glucuronide [extracellular space] <=> Acetaminophen Glucuronide [periplasm]

159. Glucuronate transport in via proton symport Acetaminophen Glucuronide, periplasmatic (ACMP_GLCt2pp)
   Acetaminophen Glucuronide [periplasm] + H+ [periplasm] => Acetaminophen Glucuronide [cytosol] + H+ [cytosol]

160. beta-glucuronidase reaction product export Acetaminophen, periplasmatic (ACMPtepp)
   acetaminophen/ paracetamol [cytosol] => acetaminophen/ paracetamol [periplasm]

161. acetaminophen/ paracetamol diffusion extracellular to periplasm (ACMPtex)
   acetaminophen/ paracetamol [extracellular space] <=> acetaminophen/ paracetamol [periplasm]

162. Acetyl 4-Aminobenzoylglycine Glucuronide diffusion extracellular to periplasm (AC_AMN_B_GLY_GLCtex)
   Acetyl 4-Aminobenzoylglycine Glucuronide [extracellular space] <=> Acetyl 4-Aminobenzoylglycine Glucuronide [periplasm]

163. Glucuronate transport in via proton symport Acetyl 4-Aminobenzoylglycine Glucuronide, periplasmatic (AC_AMN_B_GLY_GLCt2pp)
   Acetyl 4-Aminobenzoylglycine Glucuronide [periplasm] + H+ [periplasm] => Acetyl 4-Aminobenzoylglycine Glucuronide [cytosol] + H+ [cytosol]

164. beta-glucuronidase reaction product export Acetyl 4-Aminobenzoylglycine, periplasmatic (AC_AMN_B_GLYtepp)
   Acetyl 4-Aminobenzoylglycine [cytosol] => Acetyl 4-Aminobenzoylglycine [periplasm]

165. Acetyl 4-Aminobenzoylglycine diffusion extracellular to periplasm (AC_AMN_B_GLYtex)
   Acetyl 4-Aminobenzoylglycine [extracellular space] <=> Acetyl 4-Aminobenzoylglycine [periplasm]

166. acetate diffusion extracellular to periplasm (ACtex)
   Acetate [extracellular space] <=> Acetate [periplasm]

167. acetate transporter, periplasmatic (ACtrpp)
   Acetate [periplasm] <=> Acetate [cytosol]

168. Adenosine diffusion extracellular to periplasm (ADNtex)
   Adenosine [extracellular space] <=> Adenosine [periplasm]

169. Adenosine Transport Cnt3, periplasmatic (ADNCNT3tcpp)
   Adenosine [periplasm] + H+ [periplasm] <=> Adenosine [cytosol] + H+ [cytosol]

170. Adenosylcobalamin diffusion extracellular to periplasm (ADOCBLtex)
   Adenosylcobalamin [extracellular space] <=> Adenosylcobalamin [periplasm]

171. Adenosylcobalamin transport via ABC system, periplasmatic (ADOCBLabcpp)
   Adenosylcobalamin [periplasm] + ATP [cytosol] + H2O [cytosol] => Adenosylcobalamin [cytosol] + ADP [cytosol] + H+ [cytosol] + phosphate [cytosol]

172. Release of B12 by SIMPle Diffusion, periplasmatic (CBLTDepp)
   Adenosylcobalamin [cytosol] => Adenosylcobalamin [periplasm]

173. 2-Oxoglutarate diffusion extracellular to periplasm (AKGtex)
   2-Oxoglutarate [extracellular space] <=> 2-Oxoglutarate [periplasm]

174. 2-oxoglutarate reversible transport via symport, periplasmatic (AKGt2rpp)
   2-Oxoglutarate [periplasm] + H+ [periplasm] <=> 2-Oxoglutarate [cytosol] + H+ [cytosol]

175. L-alanyl-L-aspartate diffusion extracellular to periplasm (ALAASPtex)
   L-alanyl-L-aspartate [extracellular space] <=> L-alanyl-L-aspartate [periplasm]